1262828.0 (lanl/friendlyNets): Streptomycin biosynthesis
Organism: Clostridium sp. CAG:62
5 reactions and 5 genes.
The model file names no subsystems; reactions are grouped by the subsystem or pathway that their identifiers have in BiGG, VMH, KEGG or MetaCyc, so a group may be only a fragment of its pathway.

1. dTTP:alpha-D-glucose-1-phosphate thymidylyltransferase, EC 2.7.7.24
   Glucose-1-phosphate + TTP => PPi + dTDPglucose  (cytosol)
   Genes: CDD73932.1

2. dTDPglucose 4,6-hydro-lyase, EC 4.2.1.46
   dTDPglucose => H2O + dTDP-4-oxo-6-deoxy-D-glucose  (cytosol)
   Genes: CDD73933.1

3. dTDP-4-dehydro-6-deoxy-D-glucose 3,5-epimerase, EC 5.1.3.13
   dTDP-4-oxo-6-deoxy-D-glucose <=> dTDP-4-oxo-L-rhamnose  (cytosol)
   Genes: CDD73935.1

4. dTDP-6-deoxy-L-mannose:NADP+ 4-oxidoreductase, EC 1.1.1.133
   dTDP-rhamnose + NADP <=> NADPH + H+ + dTDP-4-oxo-L-rhamnose  (cytosol)
   Genes: CDD73934.1

5. ATP:D-glucose 6-phosphotransferase, EC 2.7.1.1, 2.7.1.2
   ATP + D-Glucose => ADP + H+ + D-glucose-6-phosphate  (cytosol)
   Genes: CDD75270.1